Cardiolipin Biosynthesis CL(i-14:0/i-12:0/i-16:0/i-24:0) (SMP0061843, PW062795)

Organism: Homo sapiens
Category: Disease

Description
Cardiolipin (CL) is an important component of the inner mitochondrial membrane where it constitutes about 20% of the total lipid composition. It is essential for the optimal function of numerous enzymes that are involved in mitochondrial energy metabolism. (Wikipedia) Cardiolipin biosynthesis occurs mainly in the mitochondria, but there also exists an alternative synthesis route for CDP-diacylglycerol that takes place in the endoplasmic reticulum. This second route may supplement this pathway. All membrane-localized enzymes are coloured dark green in the image. First, dihydroxyacetone phosphate (or glycerone phosphate) from glycolysis is used by the cytosolic enzyme glycerol-3-phosphate dehydrogenase [NAD(+)] to synthesize sn-glycerol 3-phosphate. Second, the mitochondrial outer membrane enzyme glycerol-3-phosphate acyltransferase esterifies an acyl-group to the sn-1 position of sn-glycerol 3-phosphate to form 1-acyl-sn-glycerol 3-phosphate (lysophosphatidic acid or LPA). Third, the enzyme 1-acyl-sn-glycerol-3-phosphate acyltransferase converts LPA into phosphatidic acid (PA or 1,2-diacyl-sn-glycerol 3-phosphate) by esterifying an acyl-group to the sn-2 position of the glycerol backbone. PA is then transferred to the inner mitochondrial membrane to continue cardiolipin synthesis. Fourth, magnesium-dependent phosphatidate cytidylyltransferase catalyzes the conversion of PA into CDP-diacylglycerol. Fifth, CDP-diacylglycerol--glycerol-3-phosphate 3-phosphatidyltransferase synthesizes phosphatidylglycerophosphate (PGP). Sixth, phosphatidylglycerophosphatase and protein-tyrosine phosphatase dephosphorylates PGP to form phosphatidylglycerol (PG). Last, cardiolipin synthase catalyzes the synthesis of cardiolipin by transferring a phosphatidyl group from a second CDP-diacylglycerol to PG. It requires a divalent metal cation cofactor. Newly synthesized cardiolipins undergo remodeling, a process carried out by the enzyme tafazzin. A mutated tafazzin gene disrupts this post-synthetic remodeling and causes Barth syndrome (BTHS), an X-linked human disease (PMID: 16973164). BTHS patients seem to lack acyl specificity and consequently, many potential cardiolipin species can exist (PMID: 16226238).

Steps
1. NADH + Dihydroxyacetone phosphate + Hydrogen Ion => NAD + Glycerol 3-phosphate; catalysed by Glycerol-3-phosphate dehydrogenase [NAD(+)], cytoplasmic (GPD1)
2. Isotetradecanoyl-CoA + Glycerol 3-phosphate => Coenzyme A + LPA(i-14:0/0:0); catalysed by Glycerol-3-phosphate acyltransferase 1, mitochondrial (GPAM)
3. LPA(i-14:0/0:0) + Isododecanoyl-CoA => Coenzyme A + PA(i-14:0/i-12:0); catalysed by 1-acyl-sn-glycerol-3-phosphate acyltransferase epsilon (AGPAT5)
4. PA(i-14:0/i-12:0) + Cytidine triphosphate => CDP-DG(i-14:0/i-12:0) + Pyrophosphate; catalysed by Phosphatidate cytidylyltransferase 2 (CDS2); EC 2.7.7.41
5. CDP-DG(i-14:0/i-12:0) + Glycerol 3-phosphate => Cytidine monophosphate + PGP(i-14:0/i-12:0); catalysed by CDP-diacylglycerol--glycerol-3-phosphate 3-phosphatidyltransferase, mitochondrial (PGS1); EC 2.7.8.5
6. Water + PGP(i-14:0/i-12:0) => PG(i-14:0/i-12:0) + Phosphate; catalysed by Phosphatidylglycerophosphatase and protein-tyrosine phosphatase 1 (PTPMT1)
7. PG(i-14:0/i-12:0) + CDP-DG(i-16:0/i-24:0) => Cytidine monophosphate + CL(i-14:0/i-12:0/i-16:0/i-24:0); catalysed by Cardiolipin synthase (CRLS1)

Linked pathways
Glycolysis via Dihydroxyacetone phosphate

Proteins
Phosphatidate cytidylyltransferase 2 (CDS2, O95674); Cardiolipin synthase (CRLS1, Q9UJA2); CDP-diacylglycerol--glycerol-3-phosphate 3-phosphatidyltransferase, mitochondrial (PGS1, Q32NB8); Glycerol-3-phosphate acyltransferase 1, mitochondrial (GPAM, Q9HCL2); Glycerol-3-phosphate dehydrogenase [NAD(+)], cytoplasmic (GPD1, P21695); Phosphatidylglycerophosphatase and protein-tyrosine phosphatase 1 (PTPMT1, Q8WUK0); 1-acyl-sn-glycerol-3-phosphate acyltransferase epsilon (AGPAT5, Q9NUQ2)

Metabolites
CDP-DG(i-14:0/i-12:0); CDP-DG(i-16:0/i-24:0); CL(i-14:0/i-12:0/i-16:0/i-24:0); Coenzyme A; Cytidine monophosphate; Cytidine triphosphate; Dihydroxyacetone phosphate; Glycerol 3-phosphate; Hydrogen Ion; Isododecanoyl-CoA; Isotetradecanoyl-CoA; LPA(i-14:0/0:0); NAD; NADH; PA(i-14:0/i-12:0); PG(i-14:0/i-12:0); PGP(i-14:0/i-12:0); Phosphate; Pyrophosphate; Water

References
PMID 16678169, PMID 21173190, PMID 22409430, PMID 18238778, PMID 16460752, PMID 24549054, PMID 7772607, PMID 14702039, PMID 17974005